A KEGG organism pathway
Organism: Salmonella enterica subsp. enterica serovar Enteritidis EC20090332 (Prokaryotes > Bacteria > Enterobacteria > Salmonella)
Projected from a reference pathway through KEGG orthologs, so not all of it need apply to this organism.

Reactions
  1D-myo-Inositol 3-phosphate => myo-Inositol. 1D-myo-Inositol 3-phosphate + H2O <=> myo-Inositol + Orthophosphate (R01187, EC 3.1.3.25). Catalysed by myo-inositol-1(or 4)-monophosphatase: AU39_12810.
  Inositol 1-phosphate => myo-Inositol. Inositol 1-phosphate + H2O <=> myo-Inositol + Orthophosphate (R01185, EC 3.1.3.25). Catalysed by myo-inositol-1(or 4)-monophosphatase: AU39_12810.
  Glycerone phosphate => D-Glyceraldehyde 3-phosphate. D-Glyceraldehyde 3-phosphate <=> Glycerone phosphate (R01015, EC 5.3.1.1). Catalysed by triosephosphate isomerase (TIM): AU39_20045.
  myo-Inositol 4-phosphate => myo-Inositol. myo-Inositol 4-phosphate + H2O <=> myo-Inositol + Orthophosphate (R01186, EC 3.1.3.25). Catalysed by myo-inositol-1(or 4)-monophosphatase: AU39_12810.

This pathway is Inositol phosphate metabolism - Salmonella enterica subsp. enterica serovar Enteritidis EC20090332.
KEGG pathway senv00562
Class: Metabolism > Carbohydrate metabolism
